One subsystem of ecModel_batch (SysBioChalmers/EnzymeConstrained_humanModels), a genome-scale metabolic model of Homo sapiens: 295 reactions and 57 genes (part 2 of 2).

- ATP [cytosol] + glutamine [cytosol] + H2O [cytosol] + UTP [cytosol] + 1.9841e-05 prot_P17812 [extracellular] => ADP [cytosol] + CTP [cytosol] + glutamate [cytosol] + 2 H+ [cytosol] + Pi [cytosol]. (No1), encoded by CTPS1.
- 1.0522e-06 prot_O00746 [extracellular] + pmet_HMR_4006_REV [cytosol] => ADP [cytosol] + UTP [cytosol]. (reversible) (No2), encoded by NME4.
- 1.0522e-06 prot_Q9Y5B8 [extracellular] + pmet_HMR_4006_REV [cytosol] => ADP [cytosol] + UTP [cytosol]. (reversible) (No3), encoded by NME7.
- 1.0522e-06 prot_O75414 [extracellular] + pmet_HMR_4006_REV [cytosol] => ADP [cytosol] + UTP [cytosol]. (reversible) (No4), encoded by NME6.
- 1.0522e-06 prot_P15531 [extracellular] + pmet_HMR_4006_REV [cytosol] => ADP [cytosol] + UTP [cytosol]. (reversible) (No5), encoded by NME1.
- 1.0522e-06 prot_P22392 [extracellular] + pmet_HMR_4006_REV [cytosol] => ADP [cytosol] + UTP [cytosol]. (reversible) (No6), encoded by NME2.
- 2-deoxy-D-ribose-1-phosphate + H2O => deoxyribose + Pi in the cytosol. HMR_8072, no gene assigned.
- ADP + CTP => pmet_HMR_4030 in the mitochondria. (arm), encoded by NME1-NME2 or NME3 or NME4 or NME7 or NME6 or NME1 or NME2.
- 1.213e-06 prot_Q13232 [extracellular] + pmet_HMR_4030 [mitochondria] => ATP [mitochondria] + CDP [mitochondria]. (No1), encoded by NME3.
- ATP + CDP => pmet_HMR_4030_REV in the mitochondria. (reversible) (arm), encoded by NME1-NME2 or NME3 or NME4 or NME7 or NME6 or NME1 or NME2.
- 1.0522e-06 prot_Q13232 [extracellular] + pmet_HMR_4030_REV [mitochondria] => ADP [mitochondria] + CTP [mitochondria]. (reversible) (No1), encoded by NME3.
- 1.0522e-06 prot_O00746 [extracellular] + pmet_HMR_4030_REV [mitochondria] => ADP [mitochondria] + CTP [mitochondria]. (reversible) (No2), encoded by NME4.
- 1.0522e-06 prot_Q9Y5B8 [extracellular] + pmet_HMR_4030_REV [mitochondria] => ADP [mitochondria] + CTP [mitochondria]. (reversible) (No3), encoded by NME7.
- 1.0522e-06 prot_O75414 [extracellular] + pmet_HMR_4030_REV [mitochondria] => ADP [mitochondria] + CTP [mitochondria]. (reversible) (No4), encoded by NME6.
- 1.0522e-06 prot_P15531 [extracellular] + pmet_HMR_4030_REV [mitochondria] => ADP [mitochondria] + CTP [mitochondria]. (reversible) (No5), encoded by NME1.
- 1.0522e-06 prot_P22392 [extracellular] + pmet_HMR_4030_REV [mitochondria] => ADP [mitochondria] + CTP [mitochondria]. (reversible) (No6), encoded by NME2.
- 1.213e-06 prot_O00746 [extracellular] + pmet_HMR_4030 [mitochondria] => ATP [mitochondria] + CDP [mitochondria]. (No2), encoded by NME4.
- 1.213e-06 prot_Q9Y5B8 [extracellular] + pmet_HMR_4030 [mitochondria] => ATP [mitochondria] + CDP [mitochondria]. (No3), encoded by NME7.
- 1.213e-06 prot_O75414 [extracellular] + pmet_HMR_4030 [mitochondria] => ATP [mitochondria] + CDP [mitochondria]. (No4), encoded by NME6.
- 1.213e-06 prot_P15531 [extracellular] + pmet_HMR_4030 [mitochondria] => ATP [mitochondria] + CDP [mitochondria]. (No5), encoded by NME1.
- 1.213e-06 prot_P22392 [extracellular] + pmet_HMR_4030 [mitochondria] => ATP [mitochondria] + CDP [mitochondria]. (No6), encoded by NME2.
- ADP + dCTP => pmet_HMR_4670 in the cytosol. (arm), encoded by NME1-NME2 or NME3 or NME4 or NME7 or NME6 or NME1 or NME2.
- 1.9841e-07 prot_Q13232 [extracellular] + pmet_HMR_4670 [cytosol] => ATP [cytosol] + dCDP [cytosol]. (No1), encoded by NME3.
- ADP [cytosol] + dCDP [cytosol] + 1.4775e-06 prot_P30085 [extracellular] => ATP [cytosol] + dCMP [cytosol]. (No1), encoded by CMPK1.
- dCMP + H2O => pmet_HMR_4510 in the cytosol. (arm), encoded by ACP3 or NT5C2 or NT5C3A or NT5C or NT5E or NT5C3B or RBAK or NT5M.
- 9.6117e-07 prot_P15309 [extracellular] + pmet_HMR_4510 [cytosol] => deoxycytidine [cytosol] + Pi [cytosol]. (No1), encoded by ACP3.
- ATP [cytosol] + deoxycytidine [cytosol] + 0.00069444 prot_P27707 [extracellular] => ADP [cytosol] + dCMP [cytosol] + H+ [cytosol]. (No1), encoded by DCK.
- ATP [cytosol] + dCMP [cytosol] + 3.8052e-06 prot_P30085 [extracellular] => ADP [cytosol] + dCDP [cytosol]. (reversible) (No1), encoded by CMPK1.
- ATP + dCDP => pmet_HMR_4670_REV in the cytosol. (reversible) (arm), encoded by NME1-NME2 or NME3 or NME4 or NME7 or NME6 or NME1 or NME2.
- 1.0522e-06 prot_Q13232 [extracellular] + pmet_HMR_4670_REV [cytosol] => ADP [cytosol] + dCTP [cytosol]. (reversible) (No1), encoded by NME3.
- 1.0522e-06 prot_O00746 [extracellular] + pmet_HMR_4670_REV [cytosol] => ADP [cytosol] + dCTP [cytosol]. (reversible) (No2), encoded by NME4.
- 1.0522e-06 prot_Q9Y5B8 [extracellular] + pmet_HMR_4670_REV [cytosol] => ADP [cytosol] + dCTP [cytosol]. (reversible) (No3), encoded by NME7.
- 1.0522e-06 prot_O75414 [extracellular] + pmet_HMR_4670_REV [cytosol] => ADP [cytosol] + dCTP [cytosol]. (reversible) (No4), encoded by NME6.
- 1.0522e-06 prot_P15531 [extracellular] + pmet_HMR_4670_REV [cytosol] => ADP [cytosol] + dCTP [cytosol]. (reversible) (No5), encoded by NME1.
- 1.0522e-06 prot_P22392 [extracellular] + pmet_HMR_4670_REV [cytosol] => ADP [cytosol] + dCTP [cytosol]. (reversible) (No6), encoded by NME2.
- 9.6117e-07 prot_P49902 [extracellular] + pmet_HMR_4510 [cytosol] => deoxycytidine [cytosol] + Pi [cytosol]. (No2), encoded by NT5C2.
- 9.6117e-07 prot_Q9H0P0 [extracellular] + pmet_HMR_4510 [cytosol] => deoxycytidine [cytosol] + Pi [cytosol]. (No3), encoded by NT5C3A.
- 2.8607e-07 prot_Q8TCD5 [extracellular] + pmet_HMR_4510 [cytosol] => deoxycytidine [cytosol] + Pi [cytosol]. (No4), encoded by NT5C.
- 9.6117e-07 prot_P21589 [extracellular] + pmet_HMR_4510 [cytosol] => deoxycytidine [cytosol] + Pi [cytosol]. (No5), encoded by NT5E.
- 9.6117e-07 prot_Q969T7 [extracellular] + pmet_HMR_4510 [cytosol] => deoxycytidine [cytosol] + Pi [cytosol]. (No6), encoded by NT5C3B.
- 2.8607e-07 prot_Q9NYW8 [extracellular] + pmet_HMR_4510 [cytosol] => deoxycytidine [cytosol] + Pi [cytosol]. (No7), encoded by RBAK.
- 2.8607e-07 prot_Q9NPB1 [extracellular] + pmet_HMR_4510 [cytosol] => deoxycytidine [cytosol] + Pi [cytosol]. (No8), encoded by NT5M.
- 1.9841e-07 prot_O00746 [extracellular] + pmet_HMR_4670 [cytosol] => ATP [cytosol] + dCDP [cytosol]. (No2), encoded by NME4.
- 1.9841e-07 prot_Q9Y5B8 [extracellular] + pmet_HMR_4670 [cytosol] => ATP [cytosol] + dCDP [cytosol]. (No3), encoded by NME7.
- 1.9841e-07 prot_O75414 [extracellular] + pmet_HMR_4670 [cytosol] => ATP [cytosol] + dCDP [cytosol]. (No4), encoded by NME6.
- 1.9841e-07 prot_P15531 [extracellular] + pmet_HMR_4670 [cytosol] => ATP [cytosol] + dCDP [cytosol]. (No5), encoded by NME1.
- 1.9841e-07 prot_P22392 [extracellular] + pmet_HMR_4670 [cytosol] => ATP [cytosol] + dCDP [cytosol]. (No6), encoded by NME2.
- dADP + dTTP => pmet_HMR_6614 in the cytosol. (arm), encoded by NME1-NME2 or NME3 or NME4 or NME7 or NME6 or NME1 or NME2.
- 1.9841e-07 prot_Q13232 [extracellular] + pmet_HMR_6614 [cytosol] => dATP [cytosol] + dTDP [cytosol]. (No1), encoded by NME3.
- dATP + dTDP => pmet_HMR_6614_REV in the cytosol. (reversible) (arm), encoded by NME1-NME2 or NME3 or NME4 or NME7 or NME6 or NME1 or NME2.
- 2.0886e-05 prot_Q13232 [extracellular] + pmet_HMR_6614_REV [cytosol] => dADP [cytosol] + dTTP [cytosol]. (reversible) (No1), encoded by NME3.
- ADP + dTTP => pmet_HMR_4635 in the cytosol. (arm), encoded by NME1-NME2 or NME3 or NME4 or NME7 or NME6 or NME1 or NME2.
- 1.9841e-07 prot_Q13232 [extracellular] + pmet_HMR_4635 [cytosol] => ATP [cytosol] + dTDP [cytosol]. (No1), encoded by NME3.
- ADP [cytosol] + dTDP [cytosol] + 5.787e-05 prot_P23919 [extracellular] => ATP [cytosol] + dTMP [cytosol]. (No1), encoded by DTYMK.
- dTMP + H2O => pmet_HMR_4056 in the cytosol. (arm), encoded by ACP3 or NT5C2 or NT5C3A or NT5C or NT5E or NT5C3B or RBAK or NT5M.
- 9.6117e-07 prot_P15309 [extracellular] + pmet_HMR_4056 [cytosol] => Pi [cytosol] + thymidine [cytosol]. (No1), encoded by ACP3.
- Pi + thymidine => pmet_HMR_4485_REV in the cytosol. (reversible) (arm), encoded by TYMP or PNP.
- 3.3875e-05 prot_P19971 [extracellular] + pmet_HMR_4485_REV [cytosol] => 2-deoxy-D-ribose-1-phosphate [cytosol] + thymine [cytosol]. (reversible) (No1), encoded by TYMP.
- 2-deoxy-D-ribose-1-phosphate + thymine => pmet_HMR_4485 in the cytosol. (arm), encoded by TYMP or PNP.
- 3.3875e-05 prot_P19971 [extracellular] + pmet_HMR_4485 [cytosol] => Pi [cytosol] + thymidine [cytosol]. (No1), encoded by TYMP.
- 2.5253e-06 prot_P00491 [extracellular] + pmet_HMR_4485 [cytosol] => Pi [cytosol] + thymidine [cytosol]. (No2), encoded by PNP.
- H+ [cytosol] + NADH [cytosol] + thymine [cytosol] + 0.00024958 prot_Q12882 [extracellular] => dihydrothymine [cytosol] + NAD+ [cytosol]. (No1), encoded by DPYD.
- H+ [cytosol] + NADPH [cytosol] + thymine [cytosol] + 0.00024958 prot_Q12882 [extracellular] => dihydrothymine [cytosol] + NADP+ [cytosol]. (No1), encoded by DPYD.
- 2.5253e-06 prot_P00491 [extracellular] + pmet_HMR_4485_REV [cytosol] => 2-deoxy-D-ribose-1-phosphate [cytosol] + thymine [cytosol]. (reversible) (No2), encoded by PNP.
- 9.6117e-07 prot_P49902 [extracellular] + pmet_HMR_4056 [cytosol] => Pi [cytosol] + thymidine [cytosol]. (No2), encoded by NT5C2.
- 9.6117e-07 prot_Q9H0P0 [extracellular] + pmet_HMR_4056 [cytosol] => Pi [cytosol] + thymidine [cytosol]. (No3), encoded by NT5C3A.
- 4.5687e-05 prot_Q8TCD5 [extracellular] + pmet_HMR_4056 [cytosol] => Pi [cytosol] + thymidine [cytosol]. (No4), encoded by NT5C.
- 9.6117e-07 prot_P21589 [extracellular] + pmet_HMR_4056 [cytosol] => Pi [cytosol] + thymidine [cytosol]. (No5), encoded by NT5E.
- 9.6117e-07 prot_Q969T7 [extracellular] + pmet_HMR_4056 [cytosol] => Pi [cytosol] + thymidine [cytosol]. (No6), encoded by NT5C3B.
- 9.6117e-07 prot_Q9NYW8 [extracellular] + pmet_HMR_4056 [cytosol] => Pi [cytosol] + thymidine [cytosol]. (No7), encoded by RBAK.
- 4.5687e-05 prot_Q9NPB1 [extracellular] + pmet_HMR_4056 [cytosol] => Pi [cytosol] + thymidine [cytosol]. (No8), encoded by NT5M.
- ATP [cytosol] + dTMP [cytosol] + 9.2593e-05 prot_P23919 [extracellular] => ADP [cytosol] + dTDP [cytosol]. (reversible) (No1), encoded by DTYMK.
- dTDP [cytosol] + H+ [cytosol] + PEP [cytosol] + 2.3501e-07 prot_P14618 [extracellular] => dTTP [cytosol] + pyruvate [cytosol]. (No1), encoded by PKM.
- dTTP [cytosol] + pyruvate [cytosol] + 2.3501e-07 prot_P14618 [extracellular] => dTDP [cytosol] + H+ [cytosol] + PEP [cytosol]. (reversible) (No1), encoded by PKM.
- ATP + dTDP => pmet_HMR_4635_REV in the cytosol. (reversible) (arm), encoded by NME1-NME2 or NME3 or NME4 or NME7 or NME6 or NME1 or NME2.
- 2.0886e-05 prot_Q13232 [extracellular] + pmet_HMR_4635_REV [cytosol] => ADP [cytosol] + dTTP [cytosol]. (reversible) (No1), encoded by NME3.
- 2.0886e-05 prot_O00746 [extracellular] + pmet_HMR_4635_REV [cytosol] => ADP [cytosol] + dTTP [cytosol]. (reversible) (No2), encoded by NME4.
- 2.0886e-05 prot_Q9Y5B8 [extracellular] + pmet_HMR_4635_REV [cytosol] => ADP [cytosol] + dTTP [cytosol]. (reversible) (No3), encoded by NME7.
- 2.0886e-05 prot_O75414 [extracellular] + pmet_HMR_4635_REV [cytosol] => ADP [cytosol] + dTTP [cytosol]. (reversible) (No4), encoded by NME6.
- 2.0886e-05 prot_P15531 [extracellular] + pmet_HMR_4635_REV [cytosol] => ADP [cytosol] + dTTP [cytosol]. (reversible) (No5), encoded by NME1.
- 2.0886e-05 prot_P22392 [extracellular] + pmet_HMR_4635_REV [cytosol] => ADP [cytosol] + dTTP [cytosol]. (reversible) (No6), encoded by NME2.
- H+ [cytosol] + PEP [cytosol] + UDP [cytosol] + 2.3501e-07 prot_P14618 [extracellular] => pyruvate [cytosol] + UTP [cytosol]. (No1), encoded by PKM.
- dihydrofolate [cytosol] + dTMP [cytosol] + 5.787e-06 prot_P04818 [extracellular] => 5,10-methylene-THF [cytosol] + dUMP [cytosol]. (reversible) (No1), encoded by TYMS.
- 5,10-methylene-THF [cytosol] + dUMP [cytosol] + 5.787e-06 prot_P04818 [extracellular] => dihydrofolate [cytosol] + dTMP [cytosol]. (No1), encoded by TYMS.
- dUMP + H2O => pmet_HMR_4642 in the cytosol. (arm), encoded by NT5C or NT5M.
- 2.8607e-07 prot_Q8TCD5 [extracellular] + pmet_HMR_4642 [cytosol] => deoxyuridine [cytosol] + Pi [cytosol]. (No1), encoded by NT5C.
- deoxyuridine [cytosol] + dGTP [cytosol] + 5.2411e-05 prot_P04183 [extracellular] => dGDP [cytosol] + dUMP [cytosol] + H+ [cytosol]. (No1), encoded by TK1.
- 2.8607e-07 prot_Q9NPB1 [extracellular] + pmet_HMR_4642 [cytosol] => deoxyuridine [cytosol] + Pi [cytosol]. (No2), encoded by NT5M.
- 1.9841e-07 prot_O00746 [extracellular] + pmet_HMR_4635 [cytosol] => ATP [cytosol] + dTDP [cytosol]. (No2), encoded by NME4.
- 1.9841e-07 prot_Q9Y5B8 [extracellular] + pmet_HMR_4635 [cytosol] => ATP [cytosol] + dTDP [cytosol]. (No3), encoded by NME7.
- 1.9841e-07 prot_O75414 [extracellular] + pmet_HMR_4635 [cytosol] => ATP [cytosol] + dTDP [cytosol]. (No4), encoded by NME6.
- 1.9841e-07 prot_P15531 [extracellular] + pmet_HMR_4635 [cytosol] => ATP [cytosol] + dTDP [cytosol]. (No5), encoded by NME1.
- 1.9841e-07 prot_P22392 [extracellular] + pmet_HMR_4635 [cytosol] => ATP [cytosol] + dTDP [cytosol]. (No6), encoded by NME2.
- 2.0886e-05 prot_O00746 [extracellular] + pmet_HMR_6614_REV [cytosol] => dADP [cytosol] + dTTP [cytosol]. (reversible) (No2), encoded by NME4.
- 2.0886e-05 prot_Q9Y5B8 [extracellular] + pmet_HMR_6614_REV [cytosol] => dADP [cytosol] + dTTP [cytosol]. (reversible) (No3), encoded by NME7.
- 2.0886e-05 prot_O75414 [extracellular] + pmet_HMR_6614_REV [cytosol] => dADP [cytosol] + dTTP [cytosol]. (reversible) (No4), encoded by NME6.
- 2.0886e-05 prot_P15531 [extracellular] + pmet_HMR_6614_REV [cytosol] => dADP [cytosol] + dTTP [cytosol]. (reversible) (No5), encoded by NME1.
- 2.0886e-05 prot_P22392 [extracellular] + pmet_HMR_6614_REV [cytosol] => dADP [cytosol] + dTTP [cytosol]. (reversible) (No6), encoded by NME2.
- 1.9841e-07 prot_O00746 [extracellular] + pmet_HMR_6614 [cytosol] => dATP [cytosol] + dTDP [cytosol]. (No2), encoded by NME4.
- 1.9841e-07 prot_Q9Y5B8 [extracellular] + pmet_HMR_6614 [cytosol] => dATP [cytosol] + dTDP [cytosol]. (No3), encoded by NME7.
- 1.9841e-07 prot_O75414 [extracellular] + pmet_HMR_6614 [cytosol] => dATP [cytosol] + dTDP [cytosol]. (No4), encoded by NME6.
- 1.9841e-07 prot_P15531 [extracellular] + pmet_HMR_6614 [cytosol] => dATP [cytosol] + dTDP [cytosol]. (No5), encoded by NME1.
- 1.9841e-07 prot_P22392 [extracellular] + pmet_HMR_6614 [cytosol] => dATP [cytosol] + dTDP [cytosol]. (No6), encoded by NME2.
- dADP + dTTP => pmet_HMR_6615 in the mitochondria. (arm), encoded by NME1-NME2 or NME3 or NME4 or NME7 or NME6 or NME1 or NME2.
- 1.9841e-07 prot_Q13232 [extracellular] + pmet_HMR_6615 [mitochondria] => dATP [mitochondria] + dTDP [mitochondria]. (No1), encoded by NME3.
- dATP + dTDP => pmet_HMR_6615_REV in the mitochondria. (reversible) (arm), encoded by NME1-NME2 or NME3 or NME4 or NME7 or NME6 or NME1 or NME2.
- 2.0886e-05 prot_Q13232 [extracellular] + pmet_HMR_6615_REV [mitochondria] => dADP [mitochondria] + dTTP [mitochondria]. (reversible) (No1), encoded by NME3.
- dADP [mitochondria] + dTDP [mitochondria] + 5.787e-05 prot_P23919 [extracellular] => dATP [mitochondria] + dTMP [mitochondria]. (No1), encoded by DTYMK.
- dATP [mitochondria] + dTMP [mitochondria] + 9.2593e-05 prot_P23919 [extracellular] => dADP [mitochondria] + dTDP [mitochondria]. (reversible) (No1), encoded by DTYMK.
- dTMP + H2O => pmet_HMR_4484 in the mitochondria. (arm), encoded by ACP3 or NT5C2 or NT5C3A or NT5C or NT5E or NT5C3B or RBAK or NT5M.
- 9.6117e-07 prot_P15309 [extracellular] + pmet_HMR_4484 [mitochondria] => Pi [mitochondria] + thymidine [mitochondria]. (No1), encoded by ACP3.
- 9.6117e-07 prot_P49902 [extracellular] + pmet_HMR_4484 [mitochondria] => Pi [mitochondria] + thymidine [mitochondria]. (No2), encoded by NT5C2.
- 9.6117e-07 prot_Q9H0P0 [extracellular] + pmet_HMR_4484 [mitochondria] => Pi [mitochondria] + thymidine [mitochondria]. (No3), encoded by NT5C3A.
- 4.5687e-05 prot_Q8TCD5 [extracellular] + pmet_HMR_4484 [mitochondria] => Pi [mitochondria] + thymidine [mitochondria]. (No4), encoded by NT5C.
- 9.6117e-07 prot_P21589 [extracellular] + pmet_HMR_4484 [mitochondria] => Pi [mitochondria] + thymidine [mitochondria]. (No5), encoded by NT5E.
- 9.6117e-07 prot_Q969T7 [extracellular] + pmet_HMR_4484 [mitochondria] => Pi [mitochondria] + thymidine [mitochondria]. (No6), encoded by NT5C3B.
- 9.6117e-07 prot_Q9NYW8 [extracellular] + pmet_HMR_4484 [mitochondria] => Pi [mitochondria] + thymidine [mitochondria]. (No7), encoded by RBAK.
- 4.5687e-05 prot_Q9NPB1 [extracellular] + pmet_HMR_4484 [mitochondria] => Pi [mitochondria] + thymidine [mitochondria]. (No8), encoded by NT5M.
- ATP [mitochondria] + dTMP [mitochondria] + 9.2593e-05 prot_P23919 [extracellular] => ADP [mitochondria] + dTDP [mitochondria]. DTMP Kinase in Mitochondria (No1), encoded by DTYMK.
- 2.0886e-05 prot_O00746 [extracellular] + pmet_HMR_6615_REV [mitochondria] => dADP [mitochondria] + dTTP [mitochondria]. (reversible) (No2), encoded by NME4.
- 2.0886e-05 prot_Q9Y5B8 [extracellular] + pmet_HMR_6615_REV [mitochondria] => dADP [mitochondria] + dTTP [mitochondria]. (reversible) (No3), encoded by NME7.
- 2.0886e-05 prot_O75414 [extracellular] + pmet_HMR_6615_REV [mitochondria] => dADP [mitochondria] + dTTP [mitochondria]. (reversible) (No4), encoded by NME6.
- 2.0886e-05 prot_P15531 [extracellular] + pmet_HMR_6615_REV [mitochondria] => dADP [mitochondria] + dTTP [mitochondria]. (reversible) (No5), encoded by NME1.
- 2.0886e-05 prot_P22392 [extracellular] + pmet_HMR_6615_REV [mitochondria] => dADP [mitochondria] + dTTP [mitochondria]. (reversible) (No6), encoded by NME2.
- 1.9841e-07 prot_O00746 [extracellular] + pmet_HMR_6615 [mitochondria] => dATP [mitochondria] + dTDP [mitochondria]. (No2), encoded by NME4.
- 1.9841e-07 prot_Q9Y5B8 [extracellular] + pmet_HMR_6615 [mitochondria] => dATP [mitochondria] + dTDP [mitochondria]. (No3), encoded by NME7.
- 1.9841e-07 prot_O75414 [extracellular] + pmet_HMR_6615 [mitochondria] => dATP [mitochondria] + dTDP [mitochondria]. (No4), encoded by NME6.
- 1.9841e-07 prot_P15531 [extracellular] + pmet_HMR_6615 [mitochondria] => dATP [mitochondria] + dTDP [mitochondria]. (No5), encoded by NME1.
- 1.9841e-07 prot_P22392 [extracellular] + pmet_HMR_6615 [mitochondria] => dATP [mitochondria] + dTDP [mitochondria]. (No6), encoded by NME2.
- dADP + dTTP => pmet_HMR_6616 in the nucleus. (arm), encoded by NME1-NME2 or NME3 or NME4 or NME7 or NME6 or NME1 or NME2.
- 1.9841e-07 prot_Q13232 [extracellular] + pmet_HMR_6616 [nucleus] => dATP [nucleus] + dTDP [nucleus]. (No1), encoded by NME3.
- dATP + dTDP => pmet_HMR_6616_REV in the nucleus. (reversible) (arm), encoded by NME1-NME2 or NME3 or NME4 or NME7 or NME6 or NME1 or NME2.
- 2.0886e-05 prot_Q13232 [extracellular] + pmet_HMR_6616_REV [nucleus] => dADP [nucleus] + dTTP [nucleus]. (reversible) (No1), encoded by NME3.
- 2.0886e-05 prot_O00746 [extracellular] + pmet_HMR_6616_REV [nucleus] => dADP [nucleus] + dTTP [nucleus]. (reversible) (No2), encoded by NME4.
- 2.0886e-05 prot_Q9Y5B8 [extracellular] + pmet_HMR_6616_REV [nucleus] => dADP [nucleus] + dTTP [nucleus]. (reversible) (No3), encoded by NME7.
- 2.0886e-05 prot_O75414 [extracellular] + pmet_HMR_6616_REV [nucleus] => dADP [nucleus] + dTTP [nucleus]. (reversible) (No4), encoded by NME6.
- 2.0886e-05 prot_P15531 [extracellular] + pmet_HMR_6616_REV [nucleus] => dADP [nucleus] + dTTP [nucleus]. (reversible) (No5), encoded by NME1.
- 2.0886e-05 prot_P22392 [extracellular] + pmet_HMR_6616_REV [nucleus] => dADP [nucleus] + dTTP [nucleus]. (reversible) (No6), encoded by NME2.
- 1.9841e-07 prot_O00746 [extracellular] + pmet_HMR_6616 [nucleus] => dATP [nucleus] + dTDP [nucleus]. (No2), encoded by NME4.
- 1.9841e-07 prot_Q9Y5B8 [extracellular] + pmet_HMR_6616 [nucleus] => dATP [nucleus] + dTDP [nucleus]. (No3), encoded by NME7.
- 1.9841e-07 prot_O75414 [extracellular] + pmet_HMR_6616 [nucleus] => dATP [nucleus] + dTDP [nucleus]. (No4), encoded by NME6.
- 1.9841e-07 prot_P15531 [extracellular] + pmet_HMR_6616 [nucleus] => dATP [nucleus] + dTDP [nucleus]. (No5), encoded by NME1.
- 1.9841e-07 prot_P22392 [extracellular] + pmet_HMR_6616 [nucleus] => dATP [nucleus] + dTDP [nucleus]. (No6), encoded by NME2.
- H2O + dGTP + 4.2735e-07 prot_Q9BY32 => H+ + PPi + dGMP in the extracellular. 2-Deoxyguanosine 5-Triphosphate Pyrophosphohydrolase (No1), encoded by ITPA.
- H+ + PPi + dGMP + 4.2735e-07 prot_Q9BY32 => H2O + dGTP in the extracellular. 2-Deoxyguanosine 5-Triphosphate Pyrophosphohydrolase (reversible) (No1), encoded by ITPA.
- H2O + dTDP + 2.0949e-07 prot_P49961 => H+ + Pi + dTMP in the extracellular. DTDP Diphosphohydrolase (No1), encoded by ENTPD1.
- H+ + Pi + dTMP + 2.0949e-07 prot_P49961 => H2O + dTDP in the extracellular. DTDP Diphosphohydrolase (reversible) (No1), encoded by ENTPD1.
- H+ + Pi + dTDP + 2.0949e-07 prot_P49961 => H2O + dTTP in the extracellular. DTTP Nucleotidohydrolase (reversible) (No1), encoded by ENTPD1.
- H2O + dTTP + 9.7775e-08 prot_P49961 => H+ + Pi + dTDP in the extracellular. DTTP Nucleotidohydrolase (No1), encoded by ENTPD1.

Subsystem: Pyrimidine metabolism